Pathway: Bacterial chemotaxis - Campylobacter jejuni subsp. jejuni 00-2425
KEGG pathway cjei02030
Organism: Campylobacter jejuni subsp. jejuni 00-2425 (Prokaryotes > Bacteria > Campylobacterota > Campylobacter)
Projected from a reference pathway through KEGG orthologs, so not all of it need apply to this organism.
Class: Cellular Processes > Cell motility

Interactions and regulation (reference wiring, genes placed by orthology):
  Key: -> activation, -| inhibition, => induced expression, =| repressed expression, --- binding, -+- dissociation, ..> indirect effect, -/- lost interaction, ... state change.
  N135_00274 [cheA] -> N135_01155 [cheY]; N135_00961 [cheB]; N135_00275 [cheV] (phosphorylation)
  N135_00961 [cheB] -> N135_00019 [mcp] group (N135_00019 [mcp], N135_00144 [mcp], N135_00253 [mcp], N135_01147 [mcp], N135_01597 [mcp], N135_01647 [mcp]) (demethylation, inhibition)
  N135_00019 [mcp] group -> the complex of N135_00273 [cheW] + N135_00274 [cheA]
  N135_01155 [cheY] ..> the complex of N135_00062 [fliN]/N135_00396 [fliN] + N135_00063 [fliM] + N135_00365 [fliG]
  the complex of N135_00062 [fliN]/N135_00396 [fliN] + N135_00063 [fliM] + N135_00365 [fliG] ..> the complex of N135_00383 [motA] + N135_00382 [motB]
  N135_00960 [cheR] -> N135_00019 [mcp] group (methylation, inhibition)
  N135_00062 [fliN]/N135_00396 [fliN] -| N135_01155 [cheY] (dephosphorylation)

Genes:
  N135_00019: histidine kinase [K03406]
  N135_00144: chemotaxis protein [K03406]
  N135_00253: chemotaxis protein [K03406]
  N135_01147: chemotaxis protein [K03406]
  N135_01597: chemotaxis protein [K03406]
  N135_01647: chemotaxis protein [K03406]
  N135_00274: chemotaxis protein CheA [K03407; EC 2.7.13.3]
  N135_00273: chemotaxis protein [K03408]
  N135_01155: chemotaxis protein CheY [K03413]
  N135_00961: chemotaxis protein CheB [K03412; EC 3.1.1.61, 3.5.1.44]
  N135_00275: chemotaxis protein CheY [K03415]
  N135_00960: chemotaxis protein CheR [K00575; EC 2.1.1.80]
  N135_00365: flagellar motor switch protein FliG [K02410]
  N135_00063: flagellar motor switch protein FliM [K02416]
  N135_00062: flagellar motor switch protein FliY [K02417]
  N135_00396: flagellar motor switch protein FliN [K02417]
  N135_00383: flagellar motor protein MotA [K02556]
  N135_00382: flagellar motor protein MotB [K02557]
